Treponema_bryantii_NK4A124_[TrebryNK4A124_FD] (thh32/MiMiC2): alkane biosynthesis II
Organism: Treponema bryantii NK4A124
33 reactions and 4 genes.

1. Butanoate:CoA ligase (AMP-forming) (rxn00873_c0), EC 6.2.1.3
   ATP + CoA + Butyrate -> H+ + AMP + PPi + Butyryl-CoA  (cytosol)
   Genes: scaffold00008_129241_127694 or scaffold00009_130019_128418 or scaffold00009_126757_125171 or scaffold00018_18813_20252

2. Palmitate:CoA ligase (AMP-forming) (rxn00947_c0), EC 6.2.1.3
   ATP + CoA + Palmitate -> H+ + AMP + PPi + Palmitoyl-CoA  (cytosol)
   Genes: scaffold00009_130019_128418 or scaffold00018_18813_20252

3. FACOAL140(ISO) (rxn05247_c0), EC 6.2.1.3
   ATP + CoA + fa1 -> AMP + PPi + fa1coa  (cytosol)
   Genes: scaffold00009_130019_128418 or scaffold00018_18813_20252

4. FACOAL150(anteiso) (rxn05248_c0), EC 6.2.1.3
   ATP + CoA + fa4 -> AMP + PPi + fa4coa  (cytosol)
   Genes: scaffold00009_130019_128418 or scaffold00018_18813_20252

5. FACOAL150(ISO) (rxn05249_c0), EC 6.2.1.3
   ATP + CoA + fa3 -> AMP + PPi + fa3coa  (cytosol)
   Genes: scaffold00009_130019_128418 or scaffold00018_18813_20252

6. FACOAL160(ISO) (rxn05250_c0), EC 6.2.1.3
   ATP + CoA + fa6 -> AMP + PPi + fa6coa  (cytosol)
   Genes: scaffold00009_130019_128418 or scaffold00018_18813_20252

7. FACOAL170(anteiso) (rxn05251_c0), EC 6.2.1.3
   ATP + CoA + fa12 -> AMP + PPi + fa12coa  (cytosol)
   Genes: scaffold00009_130019_128418 or scaffold00018_18813_20252

8. FACOAL170(ISO) (rxn05252_c0), EC 6.2.1.3
   ATP + CoA + fa11 -> AMP + PPi + fa11coa  (cytosol)
   Genes: scaffold00009_130019_128418 or scaffold00018_18813_20252

9. acyl-coenzyme A ligase (rxn05736_c0), EC 6.2.1.3
   ATP + CoA + Myristic acid -> H+ + AMP + PPi + Myristoyl-CoA  (cytosol)
   Genes: scaffold00009_130019_128418 or scaffold00018_18813_20252

10. fatty-acid-CoA ligase (decanoate transport via vectoral Co-A coupling) (rxn08448_c0), EC 6.2.1.3
   ATP [cytosol] + CoA [cytosol] + H+ [extracellular space] + Decanoate [extracellular space] -> 2 H+ [cytosol] + AMP [cytosol] + PPi [cytosol] + Decanoyl-CoA [cytosol]
   Genes: scaffold00009_130019_128418 or scaffold00018_18813_20252

11. fatty-acid-CoA ligase (dodecanoate transport via vectoral Co-A coupling) (rxn08449_c0), EC 6.2.1.3
   ATP [cytosol] + CoA [cytosol] + H+ [extracellular space] + ddca [extracellular space] -> 2 H+ [cytosol] + AMP [cytosol] + PPi [cytosol] + Lauroyl-CoA [cytosol]
   Genes: scaffold00009_130019_128418 or scaffold00018_18813_20252

12. fatty-acid-CoA ligase (tetradecanoate transport via vectoral Co-A coupling) (rxn08450_c0), EC 6.2.1.3
   ATP [cytosol] + CoA [cytosol] + H+ [extracellular space] + Myristic acid [extracellular space] -> 2 H+ [cytosol] + AMP [cytosol] + PPi [cytosol] + Myristoyl-CoA [cytosol]
   Genes: scaffold00009_130019_128418 or scaffold00018_18813_20252

13. fatty-acid-CoA ligase (tetradecenoate transport via vectoral Co-A coupling) (rxn08451_c0), EC 6.2.1.3
   ATP [cytosol] + CoA [cytosol] + H+ [extracellular space] + tetradecenoate [extracellular space] -> H+ [cytosol] + AMP [cytosol] + PPi [cytosol] + Tetradecenoyl-CoA [cytosol]
   Genes: scaffold00009_130019_128418 or scaffold00018_18813_20252

14. fatty-acid-CoA ligase (hexadecanoate transport via vectoral Co-A coupling) (rxn08452_c0), EC 6.2.1.3
   ATP [cytosol] + CoA [cytosol] + H+ [extracellular space] + Palmitate [extracellular space] -> 2 H+ [cytosol] + AMP [cytosol] + PPi [cytosol] + Palmitoyl-CoA [cytosol]
   Genes: scaffold00009_130019_128418 or scaffold00018_18813_20252

15. fatty-acid-CoA ligase (hexadecenoate transport via vectoral Co-A coupling) (rxn08453_c0), EC 6.2.1.3
   ATP [cytosol] + CoA [cytosol] + H+ [extracellular space] + hexadecenoate [extracellular space] -> H+ [cytosol] + AMP [cytosol] + PPi [cytosol] + Hexadecenoyl-CoA [cytosol]
   Genes: scaffold00009_130019_128418 or scaffold00018_18813_20252

16. fatty-acid-CoA ligase (octadecanoate transport via vectoral Co-A coupling) (rxn08454_c0), EC 6.2.1.3
   ATP [cytosol] + CoA [cytosol] + H+ [extracellular space] + ocdca [extracellular space] -> 2 H+ [cytosol] + AMP [cytosol] + PPi [cytosol] + strcoa [cytosol]
   Genes: scaffold00009_130019_128418 or scaffold00018_18813_20252

17. fatty-acid-CoA ligase (octadecenoate transport via vectoral Co-A coupling) (rxn08455_c0), EC 6.2.1.3
   ATP [cytosol] + CoA [cytosol] + H+ [extracellular space] + octadecenoate [extracellular space] -> H+ [cytosol] + AMP [cytosol] + PPi [cytosol] + Octadecenoyl-CoA [cytosol]
   Genes: scaffold00009_130019_128418 or scaffold00018_18813_20252

18. fatty-acid-CoA ligase (hexanoate transport via vectoral Co-A coupling) (rxn08456_c0), EC 6.2.1.3
   ATP [cytosol] + CoA [cytosol] + H+ [extracellular space] + Hexanoate [extracellular space] -> 2 H+ [cytosol] + AMP [cytosol] + PPi [cytosol] + Hexanoyl-CoA [cytosol]
   Genes: scaffold00009_130019_128418 or scaffold00018_18813_20252

19. fatty-acid-CoA ligase (octanoate transport via vectoral Co-A coupling) (rxn08457_c0), EC 6.2.1.3
   ATP [cytosol] + CoA [cytosol] + H+ [extracellular space] + octanoate [extracellular space] -> 2 H+ [cytosol] + AMP [cytosol] + PPi [cytosol] + Octanoyl-CoA [cytosol]
   Genes: scaffold00009_130019_128418 or scaffold00018_18813_20252

20. octanoyl-CoA ligase (rxn09444_c0), EC 6.2.1.3
   ATP + CoA + octanoate -> H+ + AMP + PPi + Octanoyl-CoA  (cytosol)
   Genes: scaffold00009_130019_128418 or scaffold00018_18813_20252

21. fatty-acid--CoA ligase (octadecynoate) (rxn09447_c0), EC 6.2.1.3
   ATP + CoA + octadecynoate -> AMP + PPi + Octadecynoyl-CoA  (cytosol)
   Genes: scaffold00009_130019_128418 or scaffold00018_18813_20252

22. acyl-coenzyme A ligase (rxn09449_c0), EC 6.2.1.3
   ATP + CoA + ocdca -> H+ + AMP + PPi + strcoa  (cytosol)
   Genes: scaffold00009_130019_128418 or scaffold00018_18813_20252

23. acyl-coenzyme A ligase (rxn09452_c0), EC 6.2.1.3
   ATP + CoA + ddca -> H+ + AMP + PPi + Lauroyl-CoA  (cytosol)
   Genes: scaffold00009_130019_128418 or scaffold00018_18813_20252

24. fatty-acid--CoA ligase (decanoate), peroxisomal (rxn09453_c0), EC 6.2.1.3
   ATP + CoA + Decanoate -> H+ + AMP + PPi + Decanoyl-CoA  (cytosol)
   Genes: scaffold00009_130019_128418 or scaffold00018_18813_20252

25. fatty-acid--CoA ligase (Iso-C16:1) (rxn10019_c0), EC 6.2.1.3
   ATP + CoA + Fatty acid (Iso-C16:1) <-> H+ + AMP + PPi + Iso-C16:1 CoA  (cytosol)
   Genes: scaffold00009_130019_128418 or scaffold00018_18813_20252

26. fatty-acid--CoA ligase (anteiso-C17:1) (rxn10020_c0), EC 6.2.1.3
   ATP + CoA + Fatty acid (Anteiso-C17:1) <-> H+ + AMP + PPi + Anteiso-C17:1 CoA  (cytosol)
   Genes: scaffold00009_130019_128418 or scaffold00018_18813_20252

27. fatty-acid--CoA ligase (Iso-C17:1) (rxn10021_c0), EC 6.2.1.3
   ATP + CoA + Fatty acid (Iso-C17:1) <-> H+ + AMP + PPi + Iso-C17:1 CoA  (cytosol)
   Genes: scaffold00009_130019_128418 or scaffold00018_18813_20252

28. fatty-acid--CoA ligase (Iso-C14:0) (rxn10404_c0), EC 6.2.1.3
   ATP + CoA + fa1 -> AMP + PPi + Iso-C14:0 CoA  (cytosol)
   Genes: scaffold00009_130019_128418 or scaffold00018_18813_20252

29. fatty-acid--CoA ligase (anteiso-C15:0) (rxn10405_c0), EC 6.2.1.3
   ATP + CoA + fa4 -> AMP + PPi + Anteiso-C15:0 CoA  (cytosol)
   Genes: scaffold00009_130019_128418 or scaffold00018_18813_20252

30. fatty-acid--CoA ligase (Iso-C15:0) (rxn10406_c0), EC 6.2.1.3
   ATP + CoA + fa3 -> AMP + PPi + Iso-C15:0 CoA  (cytosol)
   Genes: scaffold00009_130019_128418 or scaffold00018_18813_20252

31. fatty-acid--CoA ligase (Iso-C16:0) (rxn10407_c0), EC 6.2.1.3
   ATP + CoA + fa6 -> AMP + PPi + Iso-C16:0 CoA  (cytosol)
   Genes: scaffold00009_130019_128418 or scaffold00018_18813_20252

32. fatty-acid--CoA ligase (Iso-C17:0) (rxn10409_c0), EC 6.2.1.3
   ATP + CoA + fa11 -> AMP + PPi + Iso-C17:0 CoA  (cytosol)
   Genes: scaffold00009_130019_128418 or scaffold00018_18813_20252

33. acyl coa transferase (c18:1(c9)) (rxn12282_c0), EC 6.2.1.3
   ATP + CoA + Oleate -> H+ + AMP + PPi + cis-octadec-9-enoyl-coa  (cytosol)
   Genes: scaffold00009_130019_128418 or scaffold00018_18813_20252